One subsystem of EMBL GEMs Hungatella hathewayi DSM 13479, a genome-scale metabolic model of Hungatella hathewayi DSM 13479: 3 reactions and 2 genes.
The model file names no subsystems; reactions are grouped by the subsystem or pathway that their identifiers have in BiGG, VMH, KEGG or MetaCyc, so a group may be only a fragment of its pathway.

1. Starch hydrolysis by alpha-1,4-amylase and alpha-1,6 pullulanase
   499 H2O + Starch n=1200 repeat units (300 repeat units amylose, 900 repeat units amylopectin, corresponds to potatoe starch) -> 100 D-Glucose + 100 Maltose + 300 Maltotriose  (extracellular space)
   Genes: pulA [WP_006772298_1] and NQ487_RS01530 [WP_006772764_1]

2. Amylose hydrolysis by alpha-1,4-amylase
   199 H2O + Amylose (n=300 repeat units, alpha-1,4-glc) -> 100 D-Glucose + 100 Maltose  (extracellular space)
   Genes: NQ487_RS01530 [WP_006772764_1]

3. Pullulane hydrolysis by alpha-1,6 pullulanase and ?
   399 H2O + Pullulan (n=1200 repeat units, alpha-1,4 and alph-1,6 bounds) -> 400 Maltotriose  (extracellular space)
   Genes: pulA [WP_006772298_1]

Subsystem: Starch metabolism